One subsystem of Lactobacillus brevis ATCC 14869 (Tjmoutinho/Lactobacillus), a genome-scale metabolic model of Levilactobacillus brevis ATCC 14869 = DSM 20054: 6 reactions and 6 genes.
The model file names no subsystems; reactions are grouped by the subsystem or pathway that their identifiers have in BiGG, VMH, KEGG or MetaCyc, so a group may be only a fragment of its pathway.

- Acetyl-CoA + L-Serine → CoA + O-Acetyl-L-serine in the cytosol. acetyl-CoA:L-serine O-acetyltransferase (EC 2.3.1.30), encoded by 649758_._3_._peg_._489.
- H2O + 5-Methylthioadenosine ⇌ Adenine + 5-Methylthio-D-ribose in the cytosol. Methylthioadenosine methylthioribohydrolase (EC 3.2.2.16, 3.2.2.9), encoded by 649758_._3_._peg_._321 and 649758_._3_._peg_._321.
- H2O + S-Adenosyl-homocysteine ⇌ Adenine + S-Ribosylhomocysteine in the cytosol. S-Adenosyl-L-homocysteine homocysteinylribohydrolase (EC 3.2.2.9), encoded by 649758_._3_._peg_._321 and 649758_._3_._peg_._321.
- H2O + ATP + L-Methionine → Phosphate + PPi + S-Adenosyl-L-methionine + H+ in the cytosol. ATP:L-methionine S-adenosyltransferase (EC 2.5.1.6), encoded by 649758_._3_._peg_._669.
- NAD + 3-Mercaptolactate ⇌ NADH + H+ + Mercaptopyruvate in the cytosol. 3-Mercaptolactate:NAD+ oxidoreductase (EC 1.1.1.27), encoded by 649758_._3_._peg_._1402 or 649758_._3_._peg_._1684.
- H2O + S-Adenosyl-homocysteine ⇌ Homocysteine + Adenosine in the cytosol. S-Adenosyl-L-homocysteine hydrolase (EC 3.3.1.1), encoded by 649758_._3_._peg_._993.

Genes: 649758_._3_._peg_._489, 649758_._3_._peg_._321, 649758_._3_._peg_._669, 649758_._3_._peg_._1402, 649758_._3_._peg_._1684, 649758_._3_._peg_._993

Subsystem: Cysteine and methionine metabolism